A KEGG organism pathway
Organism: Arthrobacter sp. 'calajunan' LS16 (Prokaryotes > Bacteria > Actinomycetota > Arthrobacter)
Derived from the reference map by orthology, which does not show that the pathway is active here.
Only part of this genome's gene assignments is listed here.

## Genes
AFL94_04925: polynucleotide phosphorylase [K00962; EC 2.7.7.8]
AFL94_09065: crossover junction endodeoxyribonuclease RuvC [K01159; EC 3.1.21.10]
AFL94_16595: helicase DnaB [K02314; EC 5.6.2.3]
AFL94_04370: DNA primase [K02316; EC 2.7.7.101]
AFL94_10235: DNA polymerase I [K02335; EC 2.7.7.7]
AFL94_10835: DNA polymerase III subunit alpha [K02337; EC 2.7.7.7]
AFL94_00010: DNA polymerase III subunit beta [K02338; EC 2.7.7.7]
AFL94_08515: DNA polymerase III subunit delta [K02340; EC 2.7.7.7]
AFL94_02395: DNA polymerase III subunit delta' [K02341; EC 2.7.7.7]
AFL94_06175: exonuclease [K02342; EC 2.7.7.7]
AFL94_06370: exonuclease [K02342; EC 2.7.7.7]
AFL94_11245: DNA polymerase III subunit epsilon [K02342; EC 2.7.7.7]
AFL94_08935: single-stranded DNA-binding protein [K03111]
AFL94_17415: single-stranded DNA-binding protein [K03111]
AFL94_06195: hypothetical protein [K03546]
AFL94_06390: hypothetical protein [K03546]
AFL94_06190: exonuclease SbcD [K03547]
AFL94_06385: exonuclease SbcD [K03547]
AFL94_09060: ATP-dependent DNA helicase RuvA [K03550]
AFL94_09055: ATP-dependent DNA helicase RuvB [K03551; EC 5.6.2.4]
AFL94_05220: recombinase RecA [K03553]
AFL94_05225: hypothetical protein [K03565]
AFL94_08430: DNA recombination protein RecO [K03584]
AFL94_00015: recombinase RecF [K03629]
AFL94_05500: DNA recombination protein RecN [K03631]
AFL94_02320: ATP-dependent DNA helicase RecQ [K03654; EC 5.6.2.4]
AFL94_07320: ATP-dependent DNA helicase RecG [K03655; EC 5.6.2.4]
AFL94_11070: hypothetical protein [K03655; EC 5.6.2.4]
AFL94_02710: ATP-dependent DNA helicase PcrA [K03657; EC 5.6.2.4]
AFL94_11215: ATP-dependent DNA helicase [K03657; EC 5.6.2.4]
AFL94_11230: DNA helicase UvrD [K03657; EC 5.6.2.4]
AFL94_08580: primosomal protein PriA [K04066; EC 5.6.2.4]

The pathway described above: Homologous recombination - Arthrobacter sp. 'calajunan' LS16
KEGG pathway arl03440
Class: Genetic Information Processing > Replication and repair
